Cardiolipin Biosynthesis CL(16:0/20:2(11Z,14Z)/20:5(5Z,8Z,11Z,14Z,17Z)/20:2(11Z,14Z)) (SMP0281467)

Organism: Mus musculus
Category: Metabolite Pathway / Metabolic

Description:
Cardiolipin (CL) is an important component of the inner mitochondrial membrane where it constitutes about 20% of the total lipid composition. It is essential for the optimal function of numerous enzymes that are involved in mitochondrial energy metabolism (Wikipedia). Cardiolipin biosynthesis occurs mainly in the mitochondria, but there also exists an alternative synthesis route for CDP-diacylglycerol that takes place in the endoplasmic reticulum. This second route may supplement this pathway. All membrane-localized enzymes are coloured dark green in the image. First, dihydroxyacetone phosphate (or glycerone phosphate) from glycolysis is used by the cytosolic enzyme glycerol-3-phosphate dehydrogenase [NAD(+)] to synthesize sn-glycerol 3-phosphate. Second, the mitochondrial outer membrane enzyme glycerol-3-phosphate acyltransferase esterifies an acyl-group to the sn-1 position of sn-glycerol 3-phosphate to form 1-acyl-sn-glycerol 3-phosphate (lysophosphatidic acid or LPA). Third, the enzyme 1-acyl-sn-glycerol-3-phosphate acyltransferase converts LPA into phosphatidic acid (PA or 1,2-diacyl-sn-glycerol 3-phosphate) by esterifying an acyl-group to the sn-2 position of the glycerol backbone. PA is then transferred to the inner mitochondrial membrane to continue cardiolipin synthesis. Fourth, magnesium-dependent phosphatidate cytidylyltransferase catalyzes the conversion of PA into CDP-diacylglycerol. Fifth, CDP-diacylglycerol--glycerol-3-phosphate 3-phosphatidyltransferase synthesizes phosphatidylglycerophosphate (PGP). Sixth, phosphatidylglycerophosphatase and protein-tyrosine phosphatase dephosphorylates PGP to form phosphatidylglycerol (PG). Last, cardiolipin synthase catalyzes the synthesis of cardiolipin by transferring a phosphatidyl group from a second CDP-diacylglycerol to PG. It requires a divalent metal cation cofactor.

Proteins:
Glycerol-3-phosphate dehydrogenase [NAD(+)], cytoplasmic (Gpd1, P13707); Glycerol-3-phosphate dehydrogenase [NAD(+)], cytoplasmic (Gpd1, Q5DTS5); 1-Acyl-sn-glycerol-3-phosphate acyltransferase epsilon (Agpat5, Q9D1E8); 1-acyl-sn-glycerol-3-phosphate acyltransferase epsilon (Agpat5, Q8CGN6); Phosphatidate cytidylyltransferase 2 (Cds2, Q99L43); Phosphatidate cytidylyltransferase 2 (Cds2, Q6NSU1); CDP-diacylglycerol--glycerol-3-phosphate 3-phosphatidyltransferase, mitochondrial (Pgs1, Q8BHF7); CDP-diacylglycerol--glycerol-3-phosphate 3-phosphatidyltransferase, mitochondrial (Pgs1, Q8R4R7); Phosphatidylglycerophosphatase and protein-tyrosine phosphatase 1 (Ptpmt1, Q66GT5); Phosphatidylglycerophosphatase and protein-tyrosine phosphatase 1 (Ptpmt1, Q9D622); Glycerol-3-phosphate acyltransferase; Cardiolipin synthase

Genes in the diagram:
Gpam, Crls1

Metabolites:
Coenzyme A; Cytidine monophosphate; Cytidine triphosphate; Dihydroxyacetone phosphate; Eicosadienoyl-CoA; Glycerol 3-phosphate; Hydrogen Ion; LysoPA(16:0/0:0); NAD; NADH; PA(16:0/20:2(11Z,14Z)); PG(16:0/16:0); Phosphate; Pyrophosphate; Water

Reactions among these elements:
1. Dihydroxyacetone phosphate + NADH => Glycerol 3-phosphate + NAD; enzyme: Glycerol-3-phosphate dehydrogenase [NAD(+)], cytoplasmic (Gpd1)
2. LysoPA(16:0/0:0) + Eicosadienoyl-CoA => Coenzyme A + PA(16:0/20:2(11Z,14Z)); enzyme: 1-Acyl-sn-glycerol-3-phosphate acyltransferase epsilon

References:
PMID 3027100, PMID 3755721, PMID 3015943, PMID 1721057, PMID 16682971, PMID 16141072